One subsystem of Gut microbiome atlas model msp_1191c, a genome-scale metabolic model of Atopobium parvulum (metagenomic species pangenome msp_1191c): 31 reactions.
The model file names no subsystems; reactions are grouped by the subsystem or pathway that their identifiers have in BiGG, VMH, KEGG or MetaCyc, so a group may be only a fragment of its pathway.

1. Cytidine-5'-monophosphate phosphohydrolase, EC 3.1.3.5, 3.1.3.5
   H2O + CMP -> Phosphate + H+ + Cytidine  (cytosol)

2. Cytidine aminohydrolase, EC 3.5.4.5
   H2O + H+ + Cytidine -> NH3 + Uridine  (cytosol)

3. Uridine:orthophosphate ribosyltransferase, EC 2.4.2.2, 2.4.2.3
   Phosphate + H+ + Uridine <-> Uracil + Ribose 1-phosphate  (cytosol)

4. UMP:pyrophosphate phosphoribosyltransferase, EC 2.4.2.9
   Uracil + PRPP -> PPi + UMP  (cytosol)

5. ATP:nucleoside-phosphate phosphotransferase, EC 2.7.4.4, 2.7.4.14, 2.7.4.22, 2.7.4.-
   ATP + UMP <-> ADP + UDP  (cytosol)

6. Uridine 5'-monophosphate phosphohydrolase, EC 3.1.3.5, 3.1.3.5
   H2O + UMP -> Phosphate + H+ + Uridine  (cytosol)

7. Orotidine-5'-phosphate carboxy-lyase, EC 4.1.1.23
   H+ + Orotidylic acid <-> CO2 + UMP  (cytosol)

8. Uracil hydro-lyase (adding D-ribose 5-phosphate), EC 4.2.1.70
   Uracil + ribose-5-phosphate -> H2O + Pseudouridine 5'-phosphate  (cytosol)

9. deoxyuridine:orthophosphate 2-deoxy-D-ribosyltransferase, EC 2.4.2.1, 2.4.2.4, 2.4.2.23, 2.4.2.2
   Phosphate + H+ + Deoxyuridine <-> Uracil + deoxyribose-1-phosphate  (cytosol)

10. Thymidine:orthophosphate deoxyribosyltransferase, EC 2.4.2.4
   Phosphate + H+ + Thymidine <-> Thymine + deoxyribose-1-phosphate  (cytosol)

11. Cytidine:orthophosphate alpha-D-ribosyltransferase, EC 2.4.2.2
   Phosphate + H+ + Cytidine <-> Cytosine + Ribose 1-phosphate  (cytosol)

12. ATP:CMP phosphotransferase, EC 2.7.4.14
   ATP + CMP <-> ADP + CDP  (cytosol)

13. Carbon-dioxide:L-glutamine amido-ligase (ADP-forming,, EC 6.3.5.5
   H2O + 2 ATP + L-Glutamine + H2CO3 -> 2 ADP + Phosphate + L-Glutamate + H+ + Carbamoylphosphate  (cytosol)

14. Carbamoyl-phosphate:L-aspartate carbamoyltransferase, EC 2.1.3.2
   L-Aspartate + Carbamoylphosphate -> Phosphate + 2 H+ + N-Carbamoyl-L-aspartate  (cytosol)

15. (S)-Dihydroorotate amidohydrolase, EC 3.5.2.3
   H2O + S-Dihydroorotate <-> H+ + N-Carbamoyl-L-aspartate  (cytosol)

16. ATP:dTMP phosphotransferase, EC 2.7.4.12, 2.7.4.9
   ATP + dTMP <-> ADP + dTDP  (cytosol)

17. 5,6-Dihydrouracil amidohydrolase, EC 3.5.2.2
   H2O + Hydrouracil -> H+ + 3-Ureidopropanoate  (cytosol)

18. Deoxycytidine aminohydrolase, EC 3.5.4.14, 3.5.4.5
   H2O + H+ + Deoxycytidine -> NH3 + Deoxyuridine  (cytosol)

19. 5,6-Dihydrothymine amidohydrolase, EC 3.5.2.2
   H2O + Dihydrothymine -> H+ + 3-Ureidoisobutyrate  (cytosol)

20. ATP:pseudouridine 5'-phosphotransferase, EC 2.7.1.83
   ATP + Pseudouridine -> ADP + Pseudouridine 5'-phosphate  (cytosol)

21. TRDR, EC 1.6.4.5, 1.8.1.9
   NADP + trdrd -> NADPH + H+ + trdox  (cytosol)

22. CTP aminohydrolase, EC 3.5.4.13
   H2O + CTP + H+ -> NH3 + UTP  (cytosol)

23. UTP:ammonia ligase(ADP-forming), EC 6.3.4.2
   ATP + NH3 + UTP <-> ADP + Phosphate + CTP + 2 H+  (cytosol)

24. UTP:ammonia ligase(ADP-forming), EC 6.3.4.2
   H2O + ATP + L-Glutamine + UTP -> ADP + Phosphate + L-Glutamate + CTP + 2 H+  (cytosol)

25. Ribonucleotide reductase: UTP, EC 1.17.4.2
   UTP + trdrd -> H2O + dUTP + trdox  (cytosol)

26. dUTP nucleotidohydrolase, EC 3.6.1.19, 3.6.1.23
   H2O + dUTP -> PPi + dUMP  (cytosol)

27. ATP:dTMP phosphotransferase, EC 2.7.4.4, 2.7.4.9
   ATP + dUMP <-> ADP + dUDP  (cytosol)

28. 5'-nucleotidase (dUMP), EC 3.1.3.5, 3.1.3.5
   H2O + dUMP -> Phosphate + H+ + Deoxyuridine  (cytosol)

29. (S)-Dihydroorotate:oxygen oxidoreductase, EC 1.3.3.1, 1.3.99.11
   O2 + S-Dihydroorotate -> H2O2 + Orotate  (cytosol)

30. (S)-Dihydroorotate:(acceptor) oxidoreductase, EC 1.3.1.14, 1.3.99.11, 1.3.3.2
   NADH + H+ + Orotate -> NAD + S-Dihydroorotate  (cytosol)

31. Orotidine-5'-phosphate:pyrophosphate phosphoribosyltransferase, EC 2.4.2.10
   PRPP + Orotate -> PPi + Orotidylic acid  (cytosol)

Subsystem: Pyrimidine metabolism